One subsystem of Path2Models BMID000000142120, a genome-scale metabolic model of Mycoplasma pneumoniae M129-B7: 1 reaction.
The model assigns no subsystems; reactions are grouped by the KEGG pathway of their KEGG reaction, so a group may be only a fragment of its pathway. Arrows are two-way because the pipeline did not curate directions.

reaction | equation | compartment | EC | gene rule | PMID
acetaldehyde:NAD+ oxidoreductase (CoA-acetylating) | H(+) + NADH(2-) + acetyl-CoA(4-) <=> CoA + acetaldehyde + NAD(+) | intracellular | 1.2.1.10 | - | -

Subsystem: Xylene degradation